AGORA2 Porphyromonas uenonis 60 3: Glycerophospholipid metabolism
Organism: Porphyromonas uenonis 60 3
90 reactions and 10 genes.
Reactions are grouped by the subsystem they have in other AGORA2 strains.

- 1-acyl-sn-glycerol 3-phosphate(2-) + Dodecanoyl-ACP (n-C12:0ACP) → acyl carrier protein + 1,2-didodecanoyl-sn-glycerol 3-phosphate in the cytoplasm. 1-tetradecanoyl-sn-glycerol 3-phosphate O-acyltransferase (n-C12:0) (EC 2.3.1.51), encoded by g.2611.peg.1372.
- 2-methylbutanoyl-CoA(4-) + acyl carrier protein ⇌ 2-methylbutanoyl-ACP,2-methylbutyryl-ACP + CoA in the cytoplasm. 2-methylbutanoyl-CoA[acyl-carrier-protein] transferase (EC 2.3.1.180), encoded by g.2611.peg.568.
- 14-methyl-hexa-decanoyl-ACP + CoA ⇌ acyl carrier protein + fa12coa,Anteiso-C17:0 CoA Anteisoheptadecanoyl-CoA in the cytoplasm. 14-methyl-hexa-decanoyl-ACP[acyl-carrier-protein] transferase (EC 2.3.1.180), encoded by g.2611.peg.568.
- 12-methyl-tetra-decanoyl-ACP + CoA ⇌ acyl carrier protein + fa4coa,Anteiso-C15:0 CoA Anteisopentadecanoyl-CoA in the cytoplasm. 12-methyl-tetra-decanoyl-ACP[acyl-carrier-protein] transferase (EC 2.3.1.180), encoded by g.2611.peg.568.
- acyl carrier protein + isobutyryl-CoA(4-) ⇌ 2-methylpropionyl-ACP,isobutyryl-ACP + CoA in the cytoplasm. 2-methylpropionyl-CoA[acyl-carrier-protein] transferase (EC 2.3.1.180), encoded by g.2611.peg.568.
- 14-methyl-pentadecanoyl-ACP + CoA ⇌ acyl carrier protein + fa6coa,Iso-C16:0 CoA Isohexadecanoyl-CoA in the cytoplasm. 14-methyl-pentadecanoyl-ACP[acyl-carrier-protein] transferase (EC 2.3.1.180), encoded by g.2611.peg.568.
- 15-methyl-hexa-decanoyl-ACP + CoA ⇌ acyl carrier protein + fa11coa, Iso-C17:0 CoA Isoheptadecanoyl-CoA in the cytoplasm. 15-methyl-hexa-decanoyl-ACP[acyl-carrier-protein] transferase (EC 2.3.1.180), encoded by g.2611.peg.568.
- 13-methyl-tetra-decanoyl-ACP + CoA ⇌ acyl carrier protein + fa3coa,Iso-C15:0 CoA Isopentadecanoyl-CoA in the cytoplasm. 13-methyl-tetra-decanoyl-ACP[acyl-carrier-protein] transferase (EC 2.3.1.180), encoded by g.2611.peg.568.
- 12-methyl-tridecanoyl-ACP + CoA ⇌ acyl carrier protein + fa1coa,Iso-C14:0 CoA Isotetradecanoyl-CoA in the cytoplasm. 12-methyl-tridecanoyl-ACP[acyl-carrier-protein] transferase (EC 2.3.1.180), encoded by g.2611.peg.568.
- acyl carrier protein + Isovaleryl-CoA ⇌ 3-methylbutanoyl-ACP,isovaleryl-ACP + CoA in the cytoplasm. 3-methylbutanoyl-CoA[acyl-carrier-protein] transferase (EC 2.3.1.180), encoded by g.2611.peg.568.
- CoA + Palmitoyl-ACP (n-C16:0ACP) ⇌ acyl carrier protein + Palmitoyl-CoA (n-C16:0CoA) in the cytoplasm. hexadecanoyl-ACP[acyl-carrier-protein] transferase (EC 2.3.1.180), encoded by g.2611.peg.568.
- CoA + Octadecanoyl-ACP (n-C18:0ACP) ⇌ acyl carrier protein + Stearoyl-CoA (n-C18:0CoA) in the cytoplasm. stearyl-ACP[acyl-carrier-protein] transferase (EC 2.3.1.180), encoded by g.2611.peg.568.
- CoA + Myristoyl-ACP (n-C14:0ACP) ⇌ acyl carrier protein + Tetradecanoyl-CoA (n-C14:0CoA) in the cytoplasm. tetradecanoyl-ACP[acyl-carrier-protein] transferase (EC 2.3.1.180), encoded by g.2611.peg.568.
- 1-tetradecanoyl-sn-glycerol 3-phosphate + Tetradecanoyl-CoA (n-C14:0CoA) → CoA + 1,2-ditetradecanoyl-sn-glycerol 3-phosphate in the cytoplasm. myristoyl-1-acylglycerol-3-phosphate O-acyltransferase (EC 2.3.1.51), encoded by g.2611.peg.1372.
- CTP + H+ + 1,2-ditetradecanoyl-sn-glycerol 3-phosphate → CDP-1,2-ditetradecanoylglycerol + Diphosphate in the cytoplasm. CDP-diacylglycerol synthetase (n-C14:0) (EC 2.7.7.41), encoded by g.2611.peg.975.
- CDP-1,2-ditetradecanoylglycerol + L-serine → CMP + H+ + phosphatidylserine (ditetradecanoyl, n-C14:0) in the cytoplasm. Phosphatidylserine syntase (n-C14:0) (EC 2.7.8.8), encoded by g.2611.peg.326.
- H+ + phosphatidylserine (ditetradecanoyl, n-C14:0) → CO2 + phosphatidylethanolamine (ditetradecanoyl, n-C14:0) in the cytoplasm. Phosphatidylserine decarboxylase (n-C14:0) (EC 4.1.1.65), encoded by g.2611.peg.683.
- 1-octadecanoyl-sn-glycerol 3-phosphate + Stearoyl-CoA (n-C18:0CoA) → CoA + 1,2-dioctadecanoyl-sn-glycerol 3-phosphate in the cytoplasm. stearoyl-1-acylglycerol-3-phosphate O-acyltransferase (EC 2.3.1.51), encoded by g.2611.peg.1372.
- CTP + H+ + 1,2-dioctadecanoyl-sn-glycerol 3-phosphate → CDP-1,2-dioctadecanoylglycerol + Diphosphate in the cytoplasm. CDP-diacylglycerol synthetase (n-C18:0) (EC 2.7.7.41), encoded by g.2611.peg.975.
- CDP-1,2-dioctadecanoylglycerol + Glycerol 3-phosphate → CMP + H+ + Phosphatidylglycerophosphate (dioctadecanoyl, n-C18:0) in the cytoplasm. Phosphatidylglycerol synthase (n-C18:0) (EC 2.7.8.5), no gene assigned.
- H2O + Phosphatidylglycerophosphate (dioctadecanoyl, n-C18:0) → Phosphatidylglycerol (dioctadecanoyl, n-C18:0) + phosphate in the cytoplasm. phosphatidylglycerol phosphate phosphatase (n-C18:0) (EC 3.1.3.27), no gene assigned.
- 2 Phosphatidylglycerol (dioctadecanoyl, n-C18:0) ⇌ cardiolipin (tetraoctadecanoyl, n-C18:0) + Glycerol in the cytoplasm. stearoyl-cardiolipin synthase (EC 2.7.8.-), encoded by g.2611.peg.75 or g.2611.peg.335.
- 2 Phosphatidylglycerol (ditetradecanoyl, n-C14:0) ⇌ cardiolipin (tetratetradecanoyl, n-C14:0) + Glycerol in the cytoplasm. myristoyl-cardiolipin synthase (EC 2.7.8.-), encoded by g.2611.peg.335 or g.2611.peg.75.
- 2 Phosphatidylglycerol (dihexadecanoyl, n-C16:0) ⇌ cardiolipin (tetrahexadecanoyl, n-C16:0) + Glycerol in the cytoplasm. palmitoyl-cardiolipin synthase (EC 2.7.8.-), encoded by g.2611.peg.75 or g.2611.peg.335.
- 2 Phosphatidylglycerol (12-methyl-tetradecanoyl, anteiso-C15) ⇌ cardiolipin (12-methyl-tetradecanoyl, anteiso-C15) + Glycerol in the cytoplasm. anteisopentadecanoyl-cardiolipin synthase (EC 2.7.8.-), encoded by g.2611.peg.75 or g.2611.peg.335.
- 2 Phosphatidylglycerol (14-methyl-hexadecanoyl, anteiso-C17) ⇌ cardiolipin (14-methyl-hexadecanoyl, anteiso-C17) + Glycerol in the cytoplasm. anteisoheptadecanoyl-cardiolipin synthase (EC 2.7.8.-), encoded by g.2611.peg.75 or g.2611.peg.335.
- 2 Phosphatidylglycerol (12-methyltridecanoyl, iso-C14) ⇌ cardiolipin (12-methyl-tridecanoyl, iso-C14) + Glycerol in the cytoplasm. isotetradecanoyl-cardiolipin synthase (EC 2.7.8.-), encoded by g.2611.peg.335 or g.2611.peg.75.
- 2 Phosphatidylglycerol (13-methyltetradecanoyl, iso-C15) ⇌ cardiolipin (13-methyl-tetradecanoyl, iso-C15) + Glycerol in the cytoplasm. isopentadecanoyl-cardiolipin synthase (EC 2.7.8.-), encoded by g.2611.peg.75 or g.2611.peg.335.
- 2 Phosphatidylglycerol (14-methylpentadecanoyl, iso-C16) ⇌ cardiolipin (14-methyl-pentadecanoyl, iso-C16) + Glycerol in the cytoplasm. isohexadecanoyl-cardiolipin synthase (EC 2.7.8.-), encoded by g.2611.peg.75 or g.2611.peg.335.
- 2 Phosphatidylglycerol (15-methyl-hexadecanoyl, iso-C17) ⇌ cardiolipin (15-methyl-hexadecanoyl, iso-C17) + Glycerol in the cytoplasm. isoheptadecanoyl-cardiolipin synthase (EC 2.7.8.-), encoded by g.2611.peg.335 or g.2611.peg.75.
- CDP-1,2-dioctadecanoylglycerol + L-serine → CMP + H+ + phosphatidylserine (dioctadecanoyl, n-C18:0) in the cytoplasm. Phosphatidylserine syntase (n-C18:0) (EC 2.7.8.8), encoded by g.2611.peg.326.
- H+ + phosphatidylserine (dioctadecanoyl, n-C18:0) → CO2 + phosphatidylethanolamine (dioctadecanoyl, n-C18:0) in the cytoplasm. Phosphatidylserine decarboxylase (n-C18:0) (EC 4.1.1.65), encoded by g.2611.peg.683.
- 1-hexadecanoyl-sn-glycerol 3-phosphate + Palmitoyl-CoA (n-C16:0CoA) → CoA + 1,2-dihexadecanoyl-sn-glycerol 3-phosphate in the cytoplasm. palmitoyl-1-acylglycerol-3-phosphate O-acyltransferase (EC 2.3.1.51), encoded by g.2611.peg.1372.
- CTP + H+ + 1,2-dihexadecanoyl-sn-glycerol 3-phosphate → CDP-1,2-dihexadecanoylglycerol + Diphosphate in the cytoplasm. CDP-diacylglycerol synthetase (n-C16:0) (EC 2.7.7.41), encoded by g.2611.peg.975.
- CDP-1,2-dihexadecanoylglycerol + L-serine → CMP + H+ + phosphatidylserine (dihexadecanoyl, n-C16:0) in the cytoplasm. Phosphatidylserine syntase (n-C16:0) (EC 2.7.8.8), encoded by g.2611.peg.326.
- H+ + phosphatidylserine (dihexadecanoyl, n-C16:0) → CO2 + phosphatidylethanolamine (dihexadecanoyl, n-C16:0) in the cytoplasm. Phosphatidylserine decarboxylase (n-C16:0) (EC 4.1.1.65), encoded by g.2611.peg.683.
- 1-isotetradecanoyl-sn-glycerol 3-phosphate (12-methyl-tridecanoyl, iso-C14) + fa1coa,Iso-C14:0 CoA Isotetradecanoyl-CoA → CoA + H+ + 1,2-diisotetradecanoyl-sn-glycerol 3-phosphate (12-methyl-tridecanoyl, iso-C14) in the cytoplasm. isotetradecanoyl-1-acylglycerol-3-phosphate O-acyltransferase (EC 2.3.1.51), encoded by g.2611.peg.1372.
- CTP + H+ + 1,2-diisotetradecanoyl-sn-glycerol 3-phosphate (12-methyl-tridecanoyl, iso-C14) → CDP-1,2-diisotetradecanoylglycerol (12-methyl-tridecanoyl, iso-C14) + Diphosphate in the cytoplasm. isotetradecanoyl-phosphatidate cytidylyltransferase (EC 2.7.7.41), encoded by g.2611.peg.975.
- CDP-1,2-diisotetradecanoylglycerol (12-methyl-tridecanoyl, iso-C14) + L-serine → CMP + H+ + Phosphatidylserine (12-methyl-tridecanoyl, iso-C14) in the cytoplasm. isotetradecanoyl-CDPdiacylglycerol-serine O-phosphatidyltransferase (EC 2.7.8.8), encoded by g.2611.peg.326.
- H+ + Phosphatidylserine (12-methyl-tridecanoyl, iso-C14) → CO2 + Phosphatidylethanolamine (12-methyl-tridecanoyl, iso-C14) in the cytoplasm. isotetradecanoyl-phosphatidylserine decarboxylase (EC 4.1.1.65), encoded by g.2611.peg.683.
- 1-isopentadecanoyl-sn-glycerol 3-phosphate (13-methyl-tetradecanoyl, iso-C15) + fa3coa,Iso-C15:0 CoA Isopentadecanoyl-CoA → CoA + H+ + 1,2-diisopentadecanoyl-sn-glycerol 3-phosphate (13-methyl-tetradecanoyl, iso-C15) in the cytoplasm. isopentadecanoyl-1-acylglycerol-3-phosphate O-acyltransferase (EC 2.3.1.51), encoded by g.2611.peg.1372.
- CTP + H+ + 1,2-diisopentadecanoyl-sn-glycerol 3-phosphate (13-methyl-tetradecanoyl, iso-C15) → CDP-1,2-diisopentadecanoylglycerol (13-methyl-tetradecanoyl, iso-C15) + Diphosphate in the cytoplasm. isopentadecanoyl-phosphatidate cytidylyltransferase (EC 2.7.7.41), encoded by g.2611.peg.975.
- CDP-1,2-diisopentadecanoylglycerol (13-methyl-tetradecanoyl, iso-C15) + L-serine → CMP + H+ + Phosphatidylserine (13-methyl-tetradecanoyl, iso-C15) in the cytoplasm. isopentadecanoyl-CDPdiacylglycerol-serine O-phosphatidyltransferase (EC 2.7.8.8), encoded by g.2611.peg.326.
- H+ + Phosphatidylserine (13-methyl-tetradecanoyl, iso-C15) → CO2 + Phosphatidylethanolamine (13-methyl-tetradecanoyl, iso-C15) in the cytoplasm. isopentadecanoyl-phosphatidylserine decarboxylase (EC 4.1.1.65), encoded by g.2611.peg.683.
- 1-isoheptadecanoyl-sn-glycerol 3-phosphate (15-methyl-hexadecanoyl, iso-C17) + fa11coa, Iso-C17:0 CoA Isoheptadecanoyl-CoA → CoA + 1,2-diisoheptadecanoyl-sn-glycerol 3-phosphate (15-methyl-hexadecanoyl, iso-C17) in the cytoplasm. isoheptadecanoyl-1-acylglycerol-3-phosphate O-acyltransferase (EC 2.3.1.51), encoded by g.2611.peg.1372.
- CTP + H+ + 1,2-diisoheptadecanoyl-sn-glycerol 3-phosphate (15-methyl-hexadecanoyl, iso-C17) → CDP-1,2-diisoheptadecanoylglycerol (15-methyl-hexadecanoyl, iso-C17) + Diphosphate in the cytoplasm. isoheptadecanoyl-phosphatidate cytidylyltransferase (EC 2.7.7.41), encoded by g.2611.peg.975.
- CDP-1,2-diisoheptadecanoylglycerol (15-methyl-hexadecanoyl, iso-C17) + Glycerol 3-phosphate → CMP + H+ + Phosphatidylglycerophosphate (15-methyl-hexadecanoyl, iso-C17) in the cytoplasm. isoheptadecanoyl-CDPdiacylglycerolsn-glycerol-3-phosphate 3-phosphatidyltransferase (EC 2.7.8.5), no gene assigned.
- H2O + Phosphatidylglycerophosphate (15-methyl-hexadecanoyl, iso-C17) → Phosphatidylglycerol (15-methyl-hexadecanoyl, iso-C17) + phosphate in the cytoplasm. isoheptadecanoyl-Phosphatidylglycerophosphate phosphohydrolase (EC 3.1.3.27), no gene assigned.
- CDP-1,2-diisoheptadecanoylglycerol (15-methyl-hexadecanoyl, iso-C17) + L-serine → CMP + H+ + Phosphatidylserine (15-methyl-hexadecanoyl, iso-C17) in the cytoplasm. isoheptadecanoyl-CDPdiacylglycerol-serine O-phosphatidyltransferase (EC 2.7.8.8), encoded by g.2611.peg.326.
- H+ + Phosphatidylserine (15-methyl-hexadecanoyl, iso-C17) → CO2 + Phosphatidylethanolamine (15-methyl-hexadecanoyl, iso-C17) in the cytoplasm. isoheptadecanoyl-phosphatidylserine decarboxylase (EC 4.1.1.65), encoded by g.2611.peg.683.
- Glycerol 3-phosphate + fa11coa, Iso-C17:0 CoA Isoheptadecanoyl-CoA → 1-isoheptadecanoyl-sn-glycerol 3-phosphate (15-methyl-hexadecanoyl, iso-C17) + CoA in the cytoplasm. isoheptadecanoyl-glycerol-3-phosphate O-acyltransferase (EC 2.3.1.15), no gene assigned.
- 1-isohexadecanoyl-sn-glycerol 3-phosphate (14-methyl-pentadecanoyl, iso-C16) + fa6coa,Iso-C16:0 CoA Isohexadecanoyl-CoA → CoA + H+ + 1,2-diisohexadecanoyl-sn-glycerol 3-phosphate (14-methyl-pentadecanoyl, iso-C16) in the cytoplasm. isohexadecanoyl-1-acylglycerol-3-phosphate O-acyltransferase (EC 2.3.1.51), encoded by g.2611.peg.1372.
- CTP + H+ + 1,2-diisohexadecanoyl-sn-glycerol 3-phosphate (14-methyl-pentadecanoyl, iso-C16) → CDP-1,2-diisohexadecanoylglycerol (14-methyl-pentadecanoyl, iso-C16) + Diphosphate in the cytoplasm. isohexadecanoyl-phosphatidate cytidylyltransferase (EC 2.7.7.41), encoded by g.2611.peg.975.
- CDP-1,2-diisohexadecanoylglycerol (14-methyl-pentadecanoyl, iso-C16) + L-serine → CMP + H+ + Phosphatidylserine (14-methyl-pentadecanoyl, iso-C16) in the cytoplasm. isohexadecanoyl-CDPdiacylglycerol-serine O-phosphatidyltransferase (EC 2.7.8.8), encoded by g.2611.peg.326.
- H+ + Phosphatidylserine (14-methyl-pentadecanoyl, iso-C16) → CO2 + Phosphatidylethanolamine (14-methyl-pentadecanoyl, iso-C16) in the cytoplasm. isohexadecanoyl-phosphatidylserine decarboxylase (EC 4.1.1.65), encoded by g.2611.peg.683.
- 1-anteisopentadecanoyl-sn-glycerol 3-phosphate (12-methyl-tetradecanoyl, anteiso-C15) + fa4coa,Anteiso-C15:0 CoA Anteisopentadecanoyl-CoA → CoA + H+ + 1,2-dianteisopentadecanoyl-sn-glycerol 3-phosphate (12-methyl-tetradecanoyl, anteiso-C15) in the cytoplasm. anteisopentadecanoyl-1-acylglycerol-3-phosphate O-acyltransferase (EC 2.3.1.51), encoded by g.2611.peg.1372.
- CTP + H+ + 1,2-dianteisopentadecanoyl-sn-glycerol 3-phosphate (12-methyl-tetradecanoyl, anteiso-C15) → CDP-1,2-dianteisopentadecanoylglycerol (12-methyl-tetradecanoyl, anteiso-C15) + Diphosphate in the cytoplasm. anteisopentadecanoyl-phosphatidate cytidylyltransferase (EC 2.7.7.41), encoded by g.2611.peg.975.
- CDP-1,2-dianteisopentadecanoylglycerol (12-methyl-tetradecanoyl, anteiso-C15) + L-serine → CMP + H+ + Phosphatidylserine (12-methyl-tetradecanoyl, anteiso-C15) in the cytoplasm. anteisopentadecanoyl-CDPdiacylglycerol-serine O-phosphatidyltransferase (EC 2.7.8.8), encoded by g.2611.peg.326.
- H+ + Phosphatidylserine (12-methyl-tetradecanoyl, anteiso-C15) → CO2 + Phosphatidylethanolamine (12-methyl-tetradecanoyl, anteiso-C15) in the cytoplasm. anteisopentadecanoyl-phosphatidylserine decarboxylase (EC 4.1.1.65), encoded by g.2611.peg.683.
- 1-anteisoheptadecanoyl-sn-glycerol 3-phosphate (14-methyl-hexadecanoyl, anteiso-C17) + fa12coa,Anteiso-C17:0 CoA Anteisoheptadecanoyl-CoA → CoA + 1,2-dianteisoheptadecanoyl-sn-glycerol 3-phosphate (14-methyl-hexadecanoyl, anteiso-C17) in the cytoplasm. anteisoheptadecanoyl-1-acylglycerol-3-phosphate O-acyltransferase (EC 2.3.1.51), encoded by g.2611.peg.1372.
- CTP + H+ + 1,2-dianteisoheptadecanoyl-sn-glycerol 3-phosphate (14-methyl-hexadecanoyl, anteiso-C17) → CDP-1,2-dianteisoheptadecanoylglycerol (14-methyl-hexadecanoyl, anteiso-C17) + Diphosphate in the cytoplasm. anteisoheptadecanoyl-phosphatidate cytidylyltransferase (EC 2.7.7.41), encoded by g.2611.peg.975.
- CDP-1,2-dianteisoheptadecanoylglycerol (14-methyl-hexadecanoyl, anteiso-C17) + Glycerol 3-phosphate → CMP + H+ + Phosphatidylglycerophosphate (14-methyl-hexadecanoyl, anteiso-C17) in the cytoplasm. anteisoheptadecanoyl-CDPdiacylglycerolsn-glycerol-3-phosphate 3-phosphatidyltransferase (EC 2.7.8.5), no gene assigned.
- H2O + Phosphatidylglycerophosphate (14-methyl-hexadecanoyl, anteiso-C17) → Phosphatidylglycerol (14-methyl-hexadecanoyl, anteiso-C17) + phosphate in the cytoplasm. anteisoheptadecanoyl-Phosphatidylglycerophosphate phosphohydrolase (EC 3.1.3.27), no gene assigned.
- CDP-1,2-dianteisoheptadecanoylglycerol (14-methyl-hexadecanoyl, anteiso-C17) + L-serine → CMP + H+ + Phosphatidylserine (14-methyl-hexadecanoyl, anteiso-C17) in the cytoplasm. anteisoheptadecanoyl-CDPdiacylglycerol-serine O-phosphatidyltransferase (EC 2.7.8.8), encoded by g.2611.peg.326.
- H+ + Phosphatidylserine (14-methyl-hexadecanoyl, anteiso-C17) → CO2 + Phosphatidylethanolamine (14-methyl-hexadecanoyl, anteiso-C17) in the cytoplasm. anteisoheptadecanoyl-phosphatidylserine decarboxylase (EC 4.1.1.65), encoded by g.2611.peg.683.
- fa12coa,Anteiso-C17:0 CoA Anteisoheptadecanoyl-CoA + Glycerol 3-phosphate → 1-anteisoheptadecanoyl-sn-glycerol 3-phosphate (14-methyl-hexadecanoyl, anteiso-C17) + CoA in the cytoplasm. anteisoheptadecanoyl-glycerol-3-phosphate O-acyltransferase (EC 2.3.1.15), no gene assigned.
- CTP + H+ + 1,2-didodecanoyl-sn-glycerol 3-phosphate → CDP-1,2-didodecanoylglycerol + Diphosphate in the cytoplasm. CDP-diacylglycerol synthetase (n-C12:0) (EC 2.7.7.41), encoded by g.2611.peg.975.
- CDP-1,2-didodecanoylglycerol + L-serine → CMP + H+ + phosphatidylserine (didodecanoyl, n-C12:0) in the cytoplasm. Phosphatidylserine syntase (n-C12:0) (EC 2.7.8.8), encoded by g.2611.peg.326.
- H+ + phosphatidylserine (didodecanoyl, n-C12:0) → CO2 + phosphatidylethanolamine (didodecanoyl, n-C12:0) in the cytoplasm. Phosphatidylserine decarboxylase (n-C12:0) (EC 4.1.1.65), encoded by g.2611.peg.683.
- 1-tetradecanoyl-sn-glycerol 3-phosphate + Myristoyl-ACP (n-C14:0ACP) → acyl carrier protein + 1,2-ditetradecanoyl-sn-glycerol 3-phosphate in the cytoplasm. 1-tetradecanoyl-sn-glycerol 3-phosphate O-acyltransferase (n-C14:0) (EC 2.3.1.51), encoded by g.2611.peg.1372.
- 1-tetradec-7-enoyl-sn-glycerol 3-phosphate + cis-tetradec-7-enoyl-[acyl-carrier protein] (n-C14:1) → acyl carrier protein + 1,2-ditetradec-7-enoyl-sn-glycerol 3-phosphate in the cytoplasm. 1-tetradec-7-enoyl-sn-glycerol 3-phosphate O-acyltransferase (n-C14:1) (EC 2.3.1.51), encoded by g.2611.peg.1372.
- CTP + H+ + 1,2-ditetradec-7-enoyl-sn-glycerol 3-phosphate → CDP-1,2-ditetradec-7-enoylglycerol + Diphosphate in the cytoplasm. CDP-diacylglycerol synthetase (n-C14:1) (EC 2.7.7.41), encoded by g.2611.peg.975.
- CDP-1,2-ditetradec-7-enoylglycerol + L-serine → CMP + H+ + phosphatidylserine (ditetradec-7-enoyl, n-C14:1) in the cytoplasm. Phosphatidylserine syntase (n-C14:1) (EC 2.7.8.8), encoded by g.2611.peg.326.
- H+ + phosphatidylserine (ditetradec-7-enoyl, n-C14:1) → CO2 + phosphatidylethanolamine (ditetradec-7-enoyl, n-C14:1) in the cytoplasm. Phosphatidylserine decarboxylase (n-C14:1) (EC 4.1.1.65), encoded by g.2611.peg.683.
- 1-hexadecanoyl-sn-glycerol 3-phosphate + Palmitoyl-ACP (n-C16:0ACP) → acyl carrier protein + 1,2-dihexadecanoyl-sn-glycerol 3-phosphate in the cytoplasm. 1-hexadecanoyl-sn-glycerol 3-phosphate O-acyltransferase (n-C16:0) (EC 2.3.1.51), encoded by g.2611.peg.1372.
- 1-hexadec-9-enoyl-sn-glycerol 3-phosphate + cis-hexadec-9-enoyl-[acyl-carrier protein] (n-C16:1) → acyl carrier protein + 1,2-dihexadec-9-enoyl-sn-glycerol 3-phosphate in the cytoplasm. 1-hexadec-7-enoyl-sn-glycerol 3-phosphate O-acyltransferase (n-C16:1) (EC 2.3.1.51), encoded by g.2611.peg.1372.
- CTP + H+ + 1,2-dihexadec-9-enoyl-sn-glycerol 3-phosphate → CDP-1,2-dihexadec-9-enoylglycerol + Diphosphate in the cytoplasm. CDP-diacylglycerol synthetase (n-C16:1) (EC 2.7.7.41), encoded by g.2611.peg.975.
- CDP-1,2-dihexadec-9-enoylglycerol + L-serine → CMP + H+ + phosphatidylserine (dihexadec-9-enoyl, n-C16:1) in the cytoplasm. Phosphatidylserine syntase (n-C16:1) (EC 2.7.8.8), encoded by g.2611.peg.326.
- H+ + phosphatidylserine (dihexadec-9-enoyl, n-C16:1) → CO2 + phosphatidylethanolamine (dihexadec-9enoyl, n-C16:1) in the cytoplasm. Phosphatidylserine decarboxylase (n-C16:1) (EC 4.1.1.65), encoded by g.2611.peg.683.
- 1-octadec-11-enoyl-sn-glycerol 3-phosphate + cis-octadec-11-enoyl-[acyl-carrier protein] (n-C18:1) → acyl carrier protein + 1,2-dioctadec-11-enoyl-sn-glycerol 3-phosphate in the cytoplasm. 1-octadec-7-enoyl-sn-glycerol 3-phosphate O-acyltransferase (n-C18:1) (EC 2.3.1.51), encoded by g.2611.peg.1372.
- CTP + H+ + 1,2-dioctadec-11-enoyl-sn-glycerol 3-phosphate → CDP-1,2-dioctadec-11-enoylglycerol + Diphosphate in the cytoplasm. CDP-diacylglycerol synthetase (n-C18:1) (EC 2.7.7.41), encoded by g.2611.peg.975.
- CDP-1,2-dioctadec-11-enoylglycerol + L-serine → CMP + H+ + phosphatidylserine (dioctadec-11-enoyl, n-C18:1) in the cytoplasm. Phosphatidylserine syntase (n-C18:1) (EC 2.7.8.8), encoded by g.2611.peg.326.
- H+ + phosphatidylserine (dioctadec-11-enoyl, n-C18:1) → CO2 + phosphatidylethanolamine (dioctadec-11-enoyl, n-C18:1) in the cytoplasm. Phosphatidylserine decarboxylase (n-C18:1) (EC 4.1.1.65), encoded by g.2611.peg.683.
- ATP + CoA + Pimelate → AMP + Pimeloyl-CoA + Diphosphate in the cytoplasm. 6-carboxyhexanoate-CoA ligase (EC 6.2.1.14), no gene assigned.
- Glycerol 3-phosphate + Octadecanoyl-ACP (n-C18:0ACP) → 1-octadecanoyl-sn-glycerol 3-phosphate + acyl carrier protein in the cytoplasm. glycerol-3-phosphate acyltransferase (C18:0) (EC 2.3.1.15), no gene assigned.
- 1-octadecanoyl-sn-glycerol 3-phosphate + Octadecanoyl-ACP (n-C18:0ACP) → acyl carrier protein + 1,2-dioctadecanoyl-sn-glycerol 3-phosphate in the cytoplasm. 1-octadecanoyl-sn-glycerol 3-phosphate O-acyltransferase (n-C18:0) (EC 2.3.1.51), encoded by g.2611.peg.1372.
- Glycerol 3-phosphate + NAD+ ⇌ Dihydroxyacetone phosphate + H+ + NADH in the cytoplasm. Glycerol-3-Phosphate Dehydrogenase (NAD) (EC 1.1.1.94), encoded by g.2611.peg.800 or g.2611.peg.800.
- Dihydroxyacetone phosphate + H2O → glycerone + phosphate in the cytoplasm. Alkaline Phosphatase (EC 3.1.3.1), encoded by g.2611.peg.201.
- Glycerol 3-phosphate + NADP+ → Dihydroxyacetone phosphate + H+ + NADPH in the cytoplasm. glycerol-3-phosphate dehydrogenase (NADP) (EC 1.1.1.94), encoded by g.2611.peg.800 or g.2611.peg.800.
- CTP + O-phosphonatoethanaminium(1-) + H+ → CDP-ethanolamine(1-) + Diphosphate in the cytoplasm. Phosphoethanolamine Cytidyltransferase (EC 2.7.7.14), encoded by g.2611.peg.1062.